ZS_bin_24_pep (JianfengLiu1/Biohydrogen_GEMs_iMeta): D-Arginine and D-ornithine metabolism
Organism: an organism or community that the file does not name
5 reactions and 6 genes.
The model file names no subsystems; reactions are grouped by the subsystem or pathway that their identifiers have in BiGG, VMH, KEGG or MetaCyc, so a group may be only a fragment of its pathway.

reaction | equation | compartment | EC | gene rule | PMID
ORNR | Ornithine -> D-Ornithine | cytosol | - | ZS_bin_24_GM000919 | -
O45AM | D-Ornithine -> (2R,4S)-2,4-diaminopentanoate + H+ | cytosol | - | ZS_bin_24_GM000407 and ZS_bin_24_GM000408 | -
DOP1 | (2R,4S)-2,4-diaminopentanoate + H2O + NADP+ -> 2-amino-4-oxopentanoate + NADPH + Ammonium | cytosol | - | ZS_bin_24_GM000411 | -
A24T | 2-amino-4-oxopentanoate + CoA -> Acetyl-CoA + D-Alanine | cytosol | - | ZS_bin_24_GM000409 and ZS_bin_24_GM000410 | -
DOP2 | (2R,4S)-2,4-diaminopentanoate + H2O + NAD+ -> 2-amino-4-oxopentanoate + NADH + Ammonium | cytosol | - | ZS_bin_24_GM000411 | -